Metabolic pathways - Martelella lutilitoris (part 6 of 8)
KEGG pathway mlut01100
Organism: Martelella lutilitoris (Prokaryotes > Bacteria > Alphaproteobacteria > Martelella)
Genes are placed on KEGG's reference pathway by orthology. The organism may not use every step.

## Further reactions
alpha-D-Ribose 1-methylphosphonate 5-triphosphate <=> alpha-D-Ribose 1-methylphosphonate 5-phosphate. alpha-D-Ribose 1-methylphosphonate 5-triphosphate + H2O <=> alpha-D-Ribose 1-methylphosphonate 5-phosphate + Diphosphate (R10186, EC 3.6.1.63). Catalysed by alpha-D-ribose 1-methylphosphonate 5-triphosphate diphosphatase: JET14_01245.
alpha-D-Ribose 1-methylphosphonate 5-phosphate <=> alpha-D-Ribose 1,2-cyclic phosphate 5-phosphate. alpha-D-Ribose 1-methylphosphonate 5-phosphate + S-Adenosyl-L-methionine + Reduced acceptor <=> alpha-D-Ribose 1,2-cyclic phosphate 5-phosphate + Methane + L-Methionine + 5'-Deoxyadenosine + Acceptor (R10204, EC 4.7.1.1). Catalysed by alpha-D-ribose 1-methylphosphonate 5-phosphate C-P lyase: JET14_21540.
alpha-D-Ribose 1,2-cyclic phosphate 5-phosphate <=> D-Ribose 1,5-bisphosphate. alpha-D-Ribose 1,2-cyclic phosphate 5-phosphate + H2O <=> D-Ribose 1,5-bisphosphate (R10205, EC 3.1.4.55). Catalysed by phosphoribosyl 1,2-cyclic phosphate phosphodiesterase: JET14_10395.
D-Ribose 1,5-bisphosphate <=> 5-Phospho-alpha-D-ribose 1-diphosphate. D-Ribose 1,5-bisphosphate + ATP <=> 5-Phospho-alpha-D-ribose 1-diphosphate + ADP (R06836, EC 2.7.4.23). Catalysed by ribose 1,5-bisphosphokinase: phnN (JET14_01240).
(S)-Lactate <=> Lactoyl-CoA. Lactoyl-CoA + Propanoate <=> (S)-Lactate + Propanoyl-CoA (R01449, EC 2.8.3.1). Catalysed by propionate CoA-transferase: JET14_00055.
Pyruvate <=> (R)-Lactate. (R)-Lactate + 2 Ferricytochrome c <=> Pyruvate + 2 Ferrocytochrome c + 2 H+ (R00197, EC 1.1.2.4). Catalysed by D-lactate dehydrogenase (cytochrome): JET14_07195.
Pyruvate <=> Acetyl-CoA. Pyruvate + CoA + NAD+ <=> Acetyl-CoA + CO2 + NADH + H+ (R00209, EC 1.2.1.104). Catalysed by pyruvate dehydrogenase E1 component subunit alpha: pdhA (JET14_09430); pyruvate dehydrogenase E1 component subunit beta: JET14_09435; dihydrolipoyl dehydrogenase: JET14_05205, lpdA; pyruvate dehydrogenase E2 component (dihydrolipoyllysine-residue acetyltransferase): JET14_09440.
Pyruvate <=> Acetyl-CoA. Acetyl-CoA + Formate <=> CoA + Pyruvate (R00212, EC 2.3.1.54). Catalysed by formate C-acetyltransferase: pflB (JET14_11820).
Pyruvate <=> (R)-Lactate. (R)-Lactate + NAD+ <=> Pyruvate + NADH + H+ (R00704, EC 1.1.1.28). Catalysed by D-lactate dehydrogenase: JET14_15575.
Pyruvate <=> L-Cysteine. L-Cysteine + H2O <=> Hydrogen sulfide + Pyruvate + Ammonia (R00782, EC 4.4.1.13). Catalysed by cysteine-S-conjugate beta-lyase: JET14_00760, JET14_12625.
L-Cystine <=> Thiocysteine. L-Cystine + H2O <=> Pyruvate + Ammonia + Thiocysteine (R02408, EC 4.4.1.13). Catalysed by cysteine-S-conjugate beta-lyase: JET14_00760, JET14_12625.
L-Cysteate <=> 3-Sulfopyruvate. L-Cysteate + 2-Oxoglutarate <=> 3-Sulfopyruvate + L-Glutamate (R02433, EC 2.6.1.1). Catalysed by aspartate aminotransferase: JET14_05690.
Pyruvate <=> D-Alanine. D-Alanine + 2-Oxoglutarate <=> Pyruvate + D-Glutamate (R01148, EC 2.6.1.21). Catalysed by D-alanine transaminase: JET14_01145.
D-Alanine <=> D-Alanyl-D-alanine. ATP + 2 D-Alanine <=> ADP + Orthophosphate + D-Alanyl-D-alanine (R01150, EC 6.3.2.4). Catalysed by D-alanine-D-alanine ligase: JET14_07090.
Pyruvate <=> D-Alanine. D-Amino acid + Pyruvate <=> 2-Oxo acid + D-Alanine (R01344, EC 2.6.1.21). Catalysed by D-alanine transaminase: JET14_01145.
Pyruvate <=> Mercaptopyruvate. Mercaptopyruvate + Thioredoxin <=> Hydrogen sulfide + Pyruvate + Thioredoxin disulfide (R03105, EC 2.8.1.2). Catalysed by thiosulfate/3-mercaptopyruvate sulfurtransferase: sseA (JET14_10890).
Pyruvate <=> Acetate. Pyruvate + Ubiquinone + H2O <=> Acetate + Ubiquinol + CO2 (R03145, EC 1.2.5.1). Catalysed by pyruvate dehydrogenase (quinone): poxB (JET14_09325), JET14_10575.
3-Sulfinylpyruvate <=> 3-Sulfino-L-alanine. 3-Sulfino-L-alanine + 2-Oxoglutarate <=> 3-Sulfinylpyruvate + L-Glutamate (R02619, EC 2.6.1.1). Catalysed by aspartate aminotransferase: JET14_05690.
L-Cysteine + [Enzyme]-cysteine <=> [Enzyme]-S-sulfanylcysteine. [Enzyme]-cysteine + L-Cysteine <=> [Enzyme]-S-sulfanylcysteine + L-Alanine (R07460, EC 2.8.1.7). Catalysed by cysteine desulfurase: JET14_11790.
3-Sulfino-L-alanine <=> Hypotaurine. 3-Sulfino-L-alanine <=> Hypotaurine + CO2 (R02466, EC 4.1.1.15). Catalysed by glutamate decarboxylase: JET14_00995.
Taurine <=> L-Cysteate. L-Cysteate <=> Taurine + CO2 (R01682, EC 4.1.1.15). Catalysed by glutamate decarboxylase: JET14_00995.
Sulfoacetaldehyde <=> Acetyl phosphate. Sulfoacetaldehyde + Orthophosphate <=> Acetyl phosphate + Sulfite (R05651, EC 2.3.3.15). Catalysed by sulfoacetaldehyde acetyltransferase: xsc (JET14_14385).
Mercaptopyruvate <=> L-Cysteine. L-Cysteine + 2-Oxoglutarate <=> Mercaptopyruvate + Glutamate (R00896, EC 2.6.1.1). Catalysed by aspartate aminotransferase: JET14_05690.
Phosphoenolpyruvate <=> Pyruvate. Nucleoside triphosphate + Pyruvate <=> NDP + Phosphoenolpyruvate (R02320, EC 2.7.1.40). Catalysed by pyruvate kinase: JET14_01535, pyk.
Oxaloacetate <=> L-Aspartate. L-Aspartate + H2O + Oxygen <=> Oxaloacetate + Ammonia + Hydrogen peroxide (R00357, EC 1.4.3.16). Catalysed by L-aspartate oxidase: JET14_20590.
Glyoxylate <=> Glycolate. Glycolate + NAD+ <=> Glyoxylate + NADH + H+ (R00717, EC 1.1.1.26). Catalysed by glyoxylate reductase: JET14_19180.
2-Oxoglutarate <=> Succinyl-CoA. 2-Oxoglutarate + CoA + NAD+ <=> Succinyl-CoA + CO2 + NADH + H+ (R08549, EC 1.2.1.105). Catalysed by 2-oxoglutarate dehydrogenase E1 component: JET14_05185; dihydrolipoyl dehydrogenase: JET14_05205, lpdA; 2-oxoglutarate dehydrogenase E2 component (dihydrolipoamide succinyltransferase): odhB.
D-Glutamate <=> D-Glutamine. D-Glutamine + H2O <=> D-Glutamate + Ammonia (R01579, EC 3.5.1.2). Catalysed by glutaminase: JET14_07310; phosphoribosylformylglycinamidine synthase subunit PurQ / glutaminase: purQ.
5'-Methylthioadenosine <=> 5'-S-Methyl-5'-thioinosine. 5'-Methylthioadenosine + H2O <=> 5'-S-Methyl-5'-thioinosine + Ammonia (R09660, EC 3.5.4.31). Catalysed by 5-methylthioadenosine/S-adenosylhomocysteine deaminase: JET14_05490, JET14_15915.
Succinate semialdehyde <=> 2,4-Dihydroxyhept-2-enedioate. Succinate semialdehyde + Pyruvate <=> 2,4-Dihydroxyhept-2-enedioate (R01647, EC 4.1.2.52). Catalysed by 4-hydroxy-2-oxoheptanedioate aldolase: JET14_17375.
2-Hydroxy-6-oxoocta-2,4,7-trienoate <=> 3-Vinylcatechol. 3-Vinylcatechol + Oxygen <=> 2-Hydroxy-6-oxoocta-2,4,7-trienoate (R05404, EC 1.13.11.2). Catalysed by catechol 2,3-dioxygenase: JET14_11040.
(S)-3-Hydroxyisobutyrate <=> (S)-Methylmalonate semialdehyde. (S)-3-Hydroxyisobutyrate + NAD+ <=> (S)-Methylmalonate semialdehyde + NADH + H+ (R05066, EC 1.1.1.31). Catalysed by 3-hydroxyisobutyrate dehydrogenase: JET14_15810, JET14_17460, JET14_20275.
(S)-Methylmalonate semialdehyde <=> Propanoyl-CoA. (S)-Methylmalonate semialdehyde + CoA + NAD+ <=> Propanoyl-CoA + CO2 + NADH + H+ (R00935, EC 1.2.1.27). Catalysed by malonate-semialdehyde dehydrogenase (acetylating) / methylmalonate-semialdehyde dehydrogenase: JET14_14600.
(S)-Methylmalonate semialdehyde <=> Methylmalonate. (S)-Methylmalonate semialdehyde + NAD+ + H2O <=> Methylmalonate + NADH + H+ (R03869, EC 1.2.1.3). Catalysed by aldehyde dehydrogenase (NAD+): JET14_04380, JET14_08105, JET14_16085.
(S)-Methylmalonate semialdehyde <=> L-3-Aminoisobutanoate. L-Alanine + (S)-Methylmalonate semialdehyde <=> Pyruvate + L-3-Aminoisobutanoate (R04187, EC 2.6.1.18). Catalysed by beta-alanine--pyruvate transaminase: JET14_04975.
D-Phenylalanine <=> Phenylpyruvate. D-Phenylalanine + H2O + Quinone <=> Phenylpyruvate + Ammonia + Hydroquinone (R01374, EC 1.4.5.1). Catalysed by D-amino-acid dehydrogenase: JET14_20375.
D-Phenylalanine <=> Phenylpyruvate. D-Phenylalanine + 2-Oxoglutarate <=> Phenylpyruvate + D-Glutamate (R01582, EC 2.6.1.21). Catalysed by D-alanine transaminase: JET14_01145.
2-Phenylacetamide <=> Phenylacetic acid. 2-Phenylacetamide + H2O <=> Phenylacetic acid + Ammonia (R02540, EC 3.5.1.4). Catalysed by amidase: JET14_04310, JET14_05475.
Benzene-1,2,4-triol <=> 2-Maleylacetate. Benzene-1,2,4-triol + Oxygen <=> 2-Maleylacetate (R03891, EC 1.13.11.37). Catalysed by hydroxyquinol 1,2-dioxygenase: JET14_22370.
Benzene-1,2,4-triol <=> 3-Hydroxy-cis,cis-muconate. Benzene-1,2,4-triol + Oxygen <=> 3-Hydroxy-cis,cis-muconate (R04061, EC 1.13.11.37). Catalysed by hydroxyquinol 1,2-dioxygenase: JET14_22370.
2,5-Dihydroxybenzoate <=> Maleylpyruvate. 2,5-Dihydroxybenzoate + Oxygen <=> Maleylpyruvate (R02656, EC 1.13.11.4). Catalysed by gentisate 1,2-dioxygenase: JET14_03630.
Maleylpyruvate <=> 3-Fumarylpyruvate (R03868, EC 5.2.1.4). Catalysed by maleylpyruvate isomerase: JET14_03625.
3-Fumarylpyruvate <=> Fumarate + Pyruvate. 3-Fumarylpyruvate + H2O <=> Fumarate + Pyruvate (R01085, EC 3.7.1.20). Catalysed by fumarylpyruvate hydrolase: JET14_03620, JET14_07290.
Mandelonitrile <=> Prunasin. Prunasin + H2O <=> Mandelonitrile + D-Glucose (R02558, EC 3.2.1.21). Catalysed by beta-glucosidase: JET14_19685; beta-glucosidase: JET14_19060.
Prunasin <=> Amygdalin. Prunasin + D-Glucose <=> Amygdalin + H2O (R02985, EC 3.2.1.21). Catalysed by beta-glucosidase: JET14_19685; beta-glucosidase: JET14_19060.
Isoquercitrin <=> Rutin. Rutin + H2O <=> Isoquercitrin + beta-L-Rhamnose (R13063, EC 3.2.1.40). Catalysed by alpha-L-rhamnosidase: JET14_15965.
Quercetin <=> Isoquercitrin. Isoquercitrin + H2O <=> Quercetin + beta-D-Glucose (R13065, EC 3.2.1.21). Catalysed by beta-glucosidase: JET14_19685; beta-glucosidase: JET14_19060.
Ferulate <=> Feruloyl-CoA. Ferulate + CoA + ATP <=> Feruloyl-CoA + Products of ATP breakdown (R05744, EC 6.2.1.34). Catalysed by trans-feruloyl-CoA synthase: JET14_00300, JET14_17575.
Itaconate <=> Itaconyl-CoA. ATP + Itaconate + CoA <=> ADP + Orthophosphate + Itaconyl-CoA (R02404, EC 6.2.1.5). Catalysed by succinyl-CoA synthetase alpha subunit: sucD; succinyl-CoA synthetase beta subunit: sucC.
2-Deoxy-5-keto-D-gluconic acid 6-phosphate <=> 2-Deoxy-5-keto-D-gluconic acid. 2-Deoxy-5-keto-D-gluconic acid + ATP <=> 2-Deoxy-5-keto-D-gluconic acid 6-phosphate + ADP (R05661, EC 2.7.1.92). Catalysed by 5-dehydro-2-deoxygluconokinase: iolC (JET14_08970).
D-Fructose 6-phosphate <=> D-Fructose 1,6-bisphosphate. Diphosphate + D-Fructose 6-phosphate <=> Orthophosphate + D-Fructose 1,6-bisphosphate (R00764, EC 2.7.1.90). Catalysed by diphosphate-dependent phosphofructokinase: JET14_06995.
D-Ribulose 5-phosphate <=> D-Ribulose. ATP + D-Ribulose <=> ADP + D-Ribulose 5-phosphate (R01526, EC 2.7.1.16, 2.7.1.47). Catalysed by L-ribulokinase: JET14_18765; D-ribulokinase: JET14_03665.
GTP <=> GMP. GTP + H2O <=> GMP + Diphosphate (R00426, EC 3.6.1.9). Catalysed by nucleoside triphosphate diphosphatase: mazG.
GTP <=> Guanosine 3'-diphosphate 5'-triphosphate. ATP + GTP <=> AMP + Guanosine 3'-diphosphate 5'-triphosphate (R00429, EC 2.7.6.5). Catalysed by GTP diphosphokinase / guanosine-3',5'-bis(diphosphate) 3'-diphosphatase: JET14_10805.
Guanosine 3'-diphosphate 5'-triphosphate <=> Guanosine 3',5'-bis(diphosphate). Guanosine 3'-diphosphate 5'-triphosphate + H2O <=> Guanosine 3',5'-bis(diphosphate) + Orthophosphate (R03409, EC 3.6.1.11, 3.6.1.40). Catalysed by exopolyphosphatase / guanosine-5'-triphosphate,3'-diphosphate pyrophosphatase: ppx (JET14_16410), JET14_17365.
Guanosine 3',5'-bis(diphosphate) <=> GDP. Guanosine 3',5'-bis(diphosphate) + H2O <=> GDP + Diphosphate (R00336, EC 3.1.7.2). Catalysed by GTP diphosphokinase / guanosine-3',5'-bis(diphosphate) 3'-diphosphatase: JET14_10805.
GDP <=> GTP. GTP + Pyruvate <=> GDP + Phosphoenolpyruvate (R00430, EC 2.7.1.40). Catalysed by pyruvate kinase: JET14_01535, pyk.
Guanine <=> GMP. GMP + Diphosphate <=> Guanine + 5-Phospho-alpha-D-ribose 1-diphosphate (R01229, EC 2.4.2.22, 2.4.2.8). Catalysed by hypoxanthine phosphoribosyltransferase: hpt (JET14_02460); xanthine phosphoribosyltransferase: gpt (JET14_13965).
Xanthine <=> Xanthosine 5'-phosphate. Xanthosine 5'-phosphate + Diphosphate <=> Xanthine + 5-Phospho-alpha-D-ribose 1-diphosphate (R02142, EC 2.4.2.22, 2.4.2.8). Catalysed by hypoxanthine phosphoribosyltransferase: hpt; xanthine phosphoribosyltransferase: gpt.
Xanthosine 5'-phosphate <=> Xanthosine. Xanthosine 5'-phosphate + H2O <=> Xanthosine + Orthophosphate (R02719, EC 3.1.3.5). Catalysed by 5'/3'-nucleotidase: surE; 5'-nucleotidase / UDP-sugar diphosphatase: JET14_04050.
Xanthosine <=> Xanthine. Xanthosine + Orthophosphate <=> Xanthine + alpha-D-Ribose 1-phosphate (R02297, EC 2.4.2.1). Catalysed by purine-nucleoside phosphorylase: JET14_03420.
dGTP <=> dGMP. dGTP + H2O <=> dGMP + Diphosphate (R01855, EC 3.6.1.-). Catalysed by XTP/dITP diphosphohydrolase: rdgB (JET14_13925).
dGTP <=> Deoxyguanosine. dGTP + H2O <=> Deoxyguanosine + Triphosphate (R01856, EC 3.1.5.1). Catalysed by dGTPase: JET14_07845, dgt (JET14_10630).
Deoxyguanosine <=> dGMP. dGMP + H2O <=> Deoxyguanosine + Orthophosphate (R01968, EC 3.1.3.5, 3.1.3.89). Catalysed by 5'/3'-nucleotidase: surE; 5'-nucleotidase: JET14_10750; 5'-nucleotidase / UDP-sugar diphosphatase: JET14_04050.
Deoxyguanosine <=> Guanine. Deoxyguanosine + Orthophosphate <=> Guanine + 2-Deoxy-D-ribose 1-phosphate (R01969, EC 2.4.2.1). Catalysed by purine-nucleoside phosphorylase: JET14_03420.
GTP <=> dGTP. GTP + Formate <=> dGTP + CO2 + H2O (R11633, EC 1.1.98.6). Catalysed by ribonucleoside-triphosphate reductase (formate): JET14_00110.
Dihydrofolate <=> Folate. Dihydrofolate + NAD+ <=> Folate + NADH + H+ (R02235, EC 1.5.1.3). Catalysed by dihydrofolate reductase: JET14_11205.
Folate <=> Tetrahydrofolate. Tetrahydrofolate + 2 NAD+ <=> Folate + 2 NADH + 2 H+ (R00937, EC 1.5.1.3). Catalysed by dihydrofolate reductase: JET14_11205.
Tetrahydrofolate <=> 10-Formyltetrahydrofolate. 10-Formyltetrahydrofolate + H2O <=> Formate + Tetrahydrofolate (R00944, EC 3.5.1.10). Catalysed by formyltetrahydrofolate deformylase: purU (JET14_00545), purU (JET14_03375).
Folinic acid <=> 5,10-Methenyltetrahydrofolate. ATP + Folinic acid + H+ <=> ADP + Orthophosphate + 5,10-Methenyltetrahydrofolate (R02301, EC 6.3.3.2). Catalysed by 5-formyltetrahydrofolate cyclo-ligase: JET14_16285.
Tetrahydrofolate <=> 10-Formyltetrahydrofolate. L-Methionyl-tRNA + 10-Formyltetrahydrofolate <=> Tetrahydrofolate + N-Formylmethionyl-tRNA (R03940, EC 2.1.2.9). Catalysed by methionyl-tRNA formyltransferase: JET14_13720.
Tetrahydrofolate <=> 5,10-Methenyltetrahydrofolate. 5'-Phosphoribosylglycinamide + 5,10-Methenyltetrahydrofolate + H2O <=> 5'-Phosphoribosyl-N-formylglycinamide + Tetrahydrofolate (R04326, EC 2.1.2.2). Catalysed by phosphoribosylglycinamide formyltransferase 1: JET14_16435.
Folate <=> Tetrahydrofolate. Tetrahydrofolate + 2 NADP+ <=> Folate + 2 NADPH + 2 H+ (R00940, EC 1.5.1.3). Catalysed by dihydrofolate reductase: JET14_11205.
Dihydrofolate <=> Folate. Dihydrofolate + NADP+ <=> Folate + NADPH + H+ (R02236, EC 1.5.1.3). Catalysed by dihydrofolate reductase: JET14_11205.
L-Methionine <=> Methanethiol. O-Acetyl-L-homoserine + Methanethiol <=> L-Methionine + Acetate (R00651, EC 2.5.1.49). Catalysed by O-acetylhomoserine (thiol)-lyase: JET14_09345.
Thiosulfate <=> Sulfite. Thiosulfate + Cyanide ion <=> Sulfite + Thiocyanate (R01931, EC 2.8.1.1). Catalysed by thiosulfate/3-mercaptopyruvate sulfurtransferase: sseA.
AMP <=> Adenine. AMP + H2O <=> Adenine + D-Ribose 5-phosphate (R00182, EC 3.2.2.4). Catalysed by AMP nucleosidase: JET14_12715.
Adenosine <=> Adenine. Adenosine + Orthophosphate <=> Adenine + alpha-D-Ribose 1-phosphate (R01561, EC 2.4.2.1). Catalysed by purine-nucleoside phosphorylase: JET14_03420; purine-nucleoside/S-methyl-5'-thioadenosine phosphorylase / adenosine deaminase: pgeF.
AMP <=> Adenine. AMP + Diphosphate <=> Adenine + 5-Phospho-alpha-D-ribose 1-diphosphate (R00190, EC 2.4.2.7). Catalysed by adenine phosphoribosyltransferase: JET14_03845.
ATP <=> AMP. ATP + H2O <=> AMP + Diphosphate (R00087, EC 3.6.1.9). Catalysed by nucleoside triphosphate diphosphatase: mazG.
3',5'-Cyclic AMP <=> AMP. 3',5'-Cyclic AMP + H2O <=> AMP (R00191, EC 3.1.4.53). Catalysed by 3',5'-cyclic-AMP phosphodiesterase: JET14_17455.
dATP <=> dADP. dATP + Pyruvate <=> dADP + Phosphoenolpyruvate (R01138, EC 2.7.1.40). Catalysed by pyruvate kinase: JET14_01535, pyk.
dADP <=> dAMP. ATP + dAMP <=> ADP + dADP (R01547, EC 2.7.4.3). Catalysed by adenylate kinase: JET14_06950.
dAMP <=> Deoxyadenosine. dAMP + H2O <=> Deoxyadenosine + Orthophosphate (R02088, EC 3.1.3.5, 3.1.3.89). Catalysed by 5'/3'-nucleotidase: surE; 5'-nucleotidase: JET14_10750; 5'-nucleotidase / UDP-sugar diphosphatase: JET14_04050.
Deoxyadenosine <=> Deoxyinosine. Deoxyadenosine + H2O <=> Deoxyinosine + Ammonia (R02556, EC 3.5.4.4). Catalysed by adenosine deaminase: JET14_15655.
Deoxyadenosine <=> Adenine. Deoxyadenosine + Orthophosphate <=> Adenine + 2-Deoxy-D-ribose 1-phosphate (R02557, EC 2.4.2.1). Catalysed by purine-nucleoside phosphorylase: JET14_03420.
ATP <=> dATP. ATP + Formate <=> dATP + CO2 + H2O (R11634, EC 1.1.98.6). Catalysed by ribonucleoside-triphosphate reductase (formate): JET14_00110.
Cob(II)yrinate a,c diamide <=> Cob(I)yrinate a,c diamide. 2 Cob(II)yrinate a,c diamide + Reduced FMN <=> 2 Cob(I)yrinate a,c diamide + FMN + 2 H+ (R05218, EC 1.16.8.-). Catalysed by cob(II)yrinic acid a,c-diamide reductase: JET14_12425.
Cob(I)yrinate a,c diamide <=> Adenosyl cobyrinate a,c diamide. Cob(I)yrinate a,c diamide + ATP <=> Adenosyl cobyrinate a,c diamide + Triphosphate (R05220, EC 2.5.1.17). Catalysed by cob(I)alamin adenosyltransferase: JET14_17325.
1-(5'-Phosphoribosyl)-5-amino-4-imidazolecarboxamide <=> 5-Amino-4-imidazolecarboxyamide. 1-(5'-Phosphoribosyl)-5-amino-4-imidazolecarboxamide + Diphosphate <=> 5-Amino-4-imidazolecarboxyamide + 5-Phospho-alpha-D-ribose 1-diphosphate (R04378, EC 2.4.2.7). Catalysed by adenine phosphoribosyltransferase: JET14_03845.
Hypoxanthine <=> Adenine. Adenine + H2O <=> Hypoxanthine + Ammonia (R01244, EC 3.5.4.2). Catalysed by adenine deaminase: JET14_18700, JET14_19415, JET14_20030.
Hypoxanthine <=> Deoxyinosine. Deoxyinosine + Orthophosphate <=> Hypoxanthine + 2-Deoxy-D-ribose 1-phosphate (R02748, EC 2.4.2.1). Catalysed by purine-nucleoside phosphorylase: JET14_03420.
IMP <=> Hypoxanthine. IMP + Diphosphate <=> Hypoxanthine + 5-Phospho-alpha-D-ribose 1-diphosphate (R01132, EC 2.4.2.8). Catalysed by hypoxanthine phosphoribosyltransferase: hpt.
Dimethylallyl diphosphate <=> tRNA containing 6-isopentenyladenosine. Dimethylallyl diphosphate + tRNA adenine <=> Diphosphate + tRNA containing 6-isopentenyladenosine (R01122, EC 2.5.1.75). Catalysed by tRNA dimethylallyltransferase: miaA (JET14_11170).
2-Oxobutanoate <=> Propanoyl-CoA. 2-Oxobutanoate + CoA <=> Propanoyl-CoA + Formate (R06987, EC 2.3.1.54). Catalysed by formate C-acetyltransferase: pflB.
alpha-D-Glucose <=> D-Fructose (R00878, EC 5.3.1.5). Catalysed by xylose isomerase: xylA (JET14_17980).
D-Fructose <=> D-Fructose 6-phosphate. ATP + D-Fructose <=> ADP + D-Fructose 6-phosphate (R00760, EC 2.7.1.4). Catalysed by fructokinase: JET14_17910.
D-Fructose 1-phosphate <=> Glycerone phosphate. D-Fructose 1-phosphate <=> Glycerone phosphate + D-Glyceraldehyde (R02568, EC 4.1.2.13). Catalysed by fructose-bisphosphate aldolase, class II: JET14_05380.
D-Mannose <=> D-Mannose 6-phosphate. Protein N(pi)-phospho-L-histidine + D-Mannose <=> Protein histidine + D-Mannose 6-phosphate (R02630, EC 2.7.1.191). Catalysed by mannose PTS system EIIA component: JET14_20460.
alpha-D-Glucose <=> beta-D-Glucose (R01602, EC 5.1.3.3). Catalysed by aldose 1-epimerase: JET14_02245, JET14_08010.
beta-D-Glucose <=> beta-D-Glucose 6-phosphate. ATP + beta-D-Glucose <=> ADP + beta-D-Glucose 6-phosphate (R01600, EC 2.7.1.2). Catalysed by glucokinase: JET14_01265; glucokinase: JET14_16960.
alpha-D-Glucose <=> Dextrin. Dextrin + H2O <=> D-Glucose + Dextrin (R01791, EC 3.2.1.10, 3.2.1.3). Catalysed by glucoamylase: JET14_08120; oligo-1,6-glucosidase: JET14_03135.
CTP <=> CMP. CTP + H2O <=> CMP + Diphosphate (R00515, EC 3.6.1.9, 3.6.1.-). Catalysed by nucleoside triphosphate diphosphatase: mazG; nucleoside triphosphate pyrophosphatase: maf (JET14_00225), maf (JET14_02305).
CMP <=> Cytidine. CMP + H2O <=> Cytidine + Orthophosphate (R00511, EC 3.1.3.5). Catalysed by 5'/3'-nucleotidase: surE; 5'-nucleotidase / UDP-sugar diphosphatase: JET14_04050.
Cytidine <=> Uridine. Cytidine + H2O <=> Uridine + Ammonia (R01878, EC 3.5.4.5). Catalysed by cytidine deaminase: cdd (JET14_03425).
Uracil <=> Cytosine. Cytosine + H2O <=> Uracil + Ammonia (R00974, EC 3.5.4.1). Catalysed by cytosine/creatinine deaminase: JET14_04330, JET14_05415, JET14_18445.
Uracil <=> Pseudouridine 5'-phosphate. Uracil + D-Ribose 5-phosphate <=> Pseudouridine 5'-phosphate + H2O (R01055, EC 4.2.1.70). Catalysed by pseudouridylate synthase: JET14_09230.
CDP <=> CMP. ATP + CMP <=> ADP + CDP (R00512, EC 2.7.4.25). Catalysed by CMP/dCMP kinase: JET14_01365.
dCTP <=> dUTP. dCTP + H2O <=> dUTP + Ammonia (R02325, EC 3.5.4.13). Catalysed by dCTP deaminase: JET14_03130.
dUDP <=> dUMP. ATP + dUMP <=> ADP + dUDP (R02098, EC 2.7.4.9). Catalysed by dTMP kinase: JET14_10415.
dUTP <=> UTP. UTP + Formate <=> dUTP + CO2 + H2O (R11635, EC 1.1.98.6). Catalysed by ribonucleoside-triphosphate reductase (formate): JET14_00110.
CTP <=> dCTP. CTP + Formate <=> dCTP + CO2 + H2O (R11636, EC 1.1.98.6). Catalysed by ribonucleoside-triphosphate reductase (formate): JET14_00110.
L-Lysine <=> (3S)-3,6-Diaminohexanoate (R00461, EC 5.4.3.2). Catalysed by lysine 2,3-aminomutase: JET14_01520.
D-Lysine <=> 6-Amino-2-oxohexanoate. D-Lysine + 2-Oxo acid <=> 6-Amino-2-oxohexanoate + D-Amino acid (R02851, EC 2.6.1.21). Catalysed by D-alanine transaminase: JET14_01145.
L-Serine <=> Dehydroalanine. L-Serine <=> Dehydroalanine + H2O (R00590, EC 4.3.1.17). Catalysed by L-serine dehydratase: JET14_12655.
L-Serine <=> 5,10-Methylenetetrahydromethanopterin. L-Serine + 5,6,7,8-Tetrahydromethanopterin <=> 5,10-Methylenetetrahydromethanopterin + Glycine + H2O (R09099, EC 2.1.2.1). Catalysed by glycine hydroxymethyltransferase: JET14_05820.
D-Glycerate <=> 2-Hydroxy-3-oxopropanoate. D-Glycerate + NAD+ <=> 2-Hydroxy-3-oxopropanoate + NADH + H+ (R01745, EC 1.1.1.60). Catalysed by 2-hydroxy-3-oxopropionate reductase: JET14_16160.
D-Glycerate <=> 2-Hydroxy-3-oxopropanoate. D-Glycerate + NADP+ <=> 2-Hydroxy-3-oxopropanoate + NADPH + H+ (R01747, EC 1.1.1.60). Catalysed by 2-hydroxy-3-oxopropionate reductase: JET14_16160.
Chitobiose <=> N-Acetyl-D-glucosamine. Chitobiose + H2O <=> 2 N-Acetyl-D-glucosamine (R00022, EC 3.2.1.52). Catalysed by beta-N-acetylhexosaminidase: nagZ (JET14_07860).
Uroporphyrinogen I <=> Coproporphyrinogen I. Uroporphyrinogen I <=> Coproporphyrinogen I + 4 CO2 (R04972, EC 4.1.1.37). Catalysed by uroporphyrinogen decarboxylase: JET14_00235.
Heme <=> Heme O. Heme + H2O + trans,trans-Farnesyl diphosphate <=> Heme O + Diphosphate (R07411, EC 2.5.1.141). Catalysed by heme o synthase: JET14_06360.
Heme O <=> Heme A. Heme O + H2O + 2 Acceptor <=> Heme A + 2 Reduced acceptor (R07412, EC 1.17.99.9). Catalysed by heme a synthase: JET14_09170.
Hydroxyproline <=> L-1-Pyrroline-3-hydroxy-5-carboxylate. Hydroxyproline + NAD+ <=> L-1-Pyrroline-3-hydroxy-5-carboxylate + NADH + H+ (R03291, EC 1.5.1.2). Catalysed by pyrroline-5-carboxylate reductase: JET14_00490, JET14_16465.
Hydroxyproline <=> L-1-Pyrroline-3-hydroxy-5-carboxylate. Hydroxyproline + NADP+ <=> L-1-Pyrroline-3-hydroxy-5-carboxylate + NADPH + H+ (R03293, EC 1.5.1.2). Catalysed by pyrroline-5-carboxylate reductase: JET14_00490, JET14_16465.
alpha-D-Ribose 1-phosphate <=> D-Ribose 5-phosphate (R01057, EC 5.4.2.2, 5.4.2.7). Catalysed by phosphoglucomutase: JET14_06770; phosphopentomutase: JET14_15660.
UMP <=> UTP. UTP + H2O <=> UMP + Diphosphate (R00662, EC 3.6.1.9, 3.6.1.-). Catalysed by nucleoside triphosphate diphosphatase: mazG; nucleoside triphosphate pyrophosphatase: maf.
UMP <=> Uridine. UMP + H2O <=> Uridine + Orthophosphate (R00963, EC 3.1.3.5). Catalysed by 5'/3'-nucleotidase: surE; 5'-nucleotidase / UDP-sugar diphosphatase: JET14_04050.
UMP <=> Uracil. UMP + Diphosphate <=> Uracil + 5-Phospho-alpha-D-ribose 1-diphosphate (R00966, EC 2.4.2.9). Catalysed by uracil phosphoribosyltransferase: upp (JET14_15650).
Thiamin diphosphate <=> Thiamin triphosphate. Thiamin diphosphate + ADP <=> Thiamin triphosphate + AMP (R11319, EC 2.7.4.3). Catalysed by adenylate kinase: JET14_06950.
Inositol 1-phosphate <=> myo-Inositol. Inositol 1-phosphate + H2O <=> myo-Inositol + Orthophosphate (R01185, EC 3.1.3.25). Catalysed by myo-inositol-1(or 4)-monophosphatase: JET14_05040, JET14_07800, JET14_16340, JET14_17210.
myo-Inositol <=> 2,4,6/3,5-Pentahydroxycyclohexanone. myo-Inositol + NAD+ <=> 2,4,6/3,5-Pentahydroxycyclohexanone + NADH + H+ (R01183, EC 1.1.1.18). Catalysed by myo-inositol 2-dehydrogenase / D-chiro-inositol 1-dehydrogenase: JET14_08025, iolG (JET14_08945).
2,4,6/3,5-Pentahydroxycyclohexanone <=> 3D-3,5/4-Trihydroxycyclohexane-1,2-dione. 2,4,6/3,5-Pentahydroxycyclohexanone <=> 3D-3,5/4-Trihydroxycyclohexane-1,2-dione + H2O (R02782, EC 4.2.1.44). Catalysed by inosose dehydratase: iolE (JET14_08980).
3D-3,5/4-Trihydroxycyclohexane-1,2-dione <=> 5-Deoxy-D-glucuronate. 3D-3,5/4-Trihydroxycyclohexane-1,2-dione + H2O <=> 5-Deoxy-D-glucuronate (R08603, EC 3.7.1.22). Catalysed by 3D-(3,5/4)-trihydroxycyclohexane-1,2-dione acylhydrolase (decyclizing): iolD (JET14_08975).
5-Deoxy-D-glucuronate <=> 2-Deoxy-5-keto-D-gluconic acid (R08503, EC 5.3.1.30). Catalysed by 5-deoxy-glucuronate isomerase: iolB (JET14_08985).
Menaquinone <=> Menaquinol. Menaquinone + H+ + NADH <=> Menaquinol + NAD+ (R02964, EC 1.6.5.2). Catalysed by NAD(P)H dehydrogenase (quinone): JET14_18455; NAD(P)H dehydrogenase (quinone): wrbA (JET14_13950); NAD(P)H dehydrogenase (quinone): JET14_10055.
3,4-Dihydroxybenzoate <=> 4-Carboxy-2-hydroxymuconate semialdehyde. 3,4-Dihydroxybenzoate + Oxygen <=> 4-Carboxy-2-hydroxymuconate semialdehyde (R01632, EC 1.13.11.8). Catalysed by protocatechuate 4,5-dioxygenase, alpha chain: JET14_00510; protocatechuate 4,5-dioxygenase, beta chain: JET14_00505, JET14_15920.
4-Hydroxybenzoate <=> 3,4-Dihydroxybenzoate. 4-Hydroxybenzoate + Oxygen + NADPH + H+ <=> 3,4-Dihydroxybenzoate + NADP+ + H2O (R01298, EC 1.14.13.2). Catalysed by p-hydroxybenzoate 3-monooxygenase: pobA (JET14_17540).
2-Polyprenyl-6-methoxyphenol <=> 2-Polyprenyl-6-methoxy-1,4-benzoquinone. 2-Polyprenyl-6-methoxyphenol + Oxygen <=> 2-Polyprenyl-6-methoxy-1,4-benzoquinone + H2O (R08773, EC 1.14.13.-). Catalysed by 2-octaprenyl-6-methoxyphenol hydroxylase: JET14_04385, JET14_09685.
2-Polyprenyl-6-methoxy-1,4-benzoquinone <=> 2-Polyprenyl-3-methyl-6-methoxy-1,4-benzoquinone. 2-Polyprenyl-6-methoxy-1,4-benzoquinone + S-Adenosyl-L-methionine <=> 2-Polyprenyl-3-methyl-6-methoxy-1,4-benzoquinone + S-Adenosyl-L-homocysteine (R08774). Catalysed by demethylmenaquinone methyltransferase / 2-methoxy-6-polyprenyl-1,4-benzoquinol methylase: ubiE.
Links Ubiquinol and Ubiquinone. 2 Ubiquinol + Oxygen + 4 H+ <=> 2 Ubiquinone + 2 H2O + 4 H+ (R11325, EC 7.1.1.7). Catalysed by cytochrome bd ubiquinol oxidase subunit I: JET14_08610, JET14_18105; cytochrome bd ubiquinol oxidase subunit II: cydB (JET14_08605), cydB (JET14_18110).
Links Ubiquinol and Ubiquinone. 2 Ubiquinol + Oxygen + 8 H+ <=> 2 Ubiquinone + 2 H2O + 8 H+ (R11335, EC 7.1.1.3). Catalysed by cytochrome o ubiquinol oxidase subunit II: cyoA (JET14_01095); cytochrome o ubiquinol oxidase subunit I: cyoB (JET14_01090).
Carboxynorspermidine <=> Norspermidine. Carboxynorspermidine <=> Norspermidine + CO2 (R09082, EC 4.1.1.96). Catalysed by carboxynorspermidine decarboxylase: nspC (JET14_00375).
meso-2,6-Diaminoheptanedioate <=> UDP-N-acetylmuramoyl-L-alanyl-gamma-D-glutamyl-meso-2,6-diaminopimelate. ATP + UDP-N-acetylmuramoyl-L-alanyl-D-glutamate + meso-2,6-Diaminoheptanedioate <=> ADP + Orthophosphate + UDP-N-acetylmuramoyl-L-alanyl-gamma-D-glutamyl-meso-2,6-diaminopimelate (R02788, EC 6.3.2.13). Catalysed by UDP-N-acetylmuramoyl-L-alanyl-D-glutamate--2,6-diaminopimelate ligase: JET14_07050.
UDP-N-acetylmuramoyl-L-alanyl-gamma-D-glutamyl-meso-2,6-diaminopimelate <=> UDP-N-acetylmuramoyl-L-alanyl-D-glutamyl-6-carboxy-L-lysyl-D-alanyl-D-alanine. ATP + UDP-N-acetylmuramoyl-L-alanyl-gamma-D-glutamyl-meso-2,6-diaminopimelate + D-Alanyl-D-alanine <=> ADP + Orthophosphate + UDP-N-acetylmuramoyl-L-alanyl-D-glutamyl-6-carboxy-L-lysyl-D-alanyl-D-alanine (R04617, EC 6.3.2.10). Catalysed by UDP-N-acetylmuramoyl-tripeptide--D-alanyl-D-alanine ligase: murF (JET14_07055).
UDP-N-acetylmuramoyl-L-alanyl-D-glutamyl-6-carboxy-L-lysyl-D-alanyl-D-alanine <=> Undecaprenyl-diphospho-N-acetylmuramoyl-L-alanyl-D-glutamyl-meso-2,6-diaminopimeloyl-D-alanyl-D-alanine. UDP-N-acetylmuramoyl-L-alanyl-D-glutamyl-6-carboxy-L-lysyl-D-alanyl-D-alanine + di-trans,poly-cis-Undecaprenyl phosphate <=> UMP + Undecaprenyl-diphospho-N-acetylmuramoyl-L-alanyl-D-glutamyl-meso-2,6-diaminopimeloyl-D-alanyl-D-alanine (R05630, EC 2.7.8.13). Catalysed by phospho-N-acetylmuramoyl-pentapeptide-transferase: JET14_07060.
